One subsystem of SRR22360815_bin.4 (ParkinsonLab/Chicken_microbiome), a genome-scale metabolic model of an organism or community that the file does not name: 9 reactions and 3 genes.

- D-glucose-6-phosphate ⇌ D-fructose-6-phosphate in the cytosol. D-glucose-6-phosphate aldose-ketose-isomerase (EC 5.3.1.9), encoded by k141_52582_2566_1274.
- beta-D-Glucose 6-phosphate ⇌ D-fructose-6-phosphate in the cytosol. beta-D-Glucose 6-phosphate ketol-isomerase (EC 5.3.1.9), encoded by k141_52582_2566_1274.
- D-fructose-1,6-bisphosphate ⇌ Glycerone-phosphate + Glyceraldehyde3-phosphate in the cytosol. D-fructose-1,6-bisphosphate D-glyceraldehyde-3-phosphate-lyase (glycerone-phosphate-forming) (EC 4.1.2.13, 4.1.2.7), encoded by k141_264_338_1264.
- H+ + NADH + Glycerone-phosphate → NAD + Glycerol-3-phosphate in the cytosol. sn-Glycerol-3-phosphate:NAD+ 2-oxidoreductase (EC 1.1.1.94), encoded by k141_109332_3161_2190.
- Sedoheptulose 1,7-bisphosphate ⇌ Glycerone-phosphate + D-Erythrose4-phosphate in the cytosol. Sedoheptulose 1,7-bisphosphate D-glyceraldehyde-3-phosphate-lyase (EC 4.1.2.13, 4.1.2.7), encoded by k141_264_338_1264.
- D-fructose-1-phosphate ⇌ Glycerone-phosphate + D-Glyceraldehyde in the cytosol. D-Fructose 1-phosphate D-glyceraldehyde-3-phosphate-lyase (EC 4.1.2.13, 4.1.2.7), encoded by k141_264_338_1264.
- 1,6-di-O-phosphonato-beta-D-fructofuranose ⇌ Glycerone-phosphate + Glyceraldehyde3-phosphate in the cytosol. beta-D-fructose-1,6-bisphosphate D-glyceraldehyde-3-phosphate-lyase (glycerone-phosphate-forming) (EC 4.1.2.13, 4.1.2.7), encoded by k141_264_338_1264.
- D-glucose-6-phosphate ⇌ beta-D-Glucose 6-phosphate in the cytosol. alpha-D-Glucose 6-phosphate ketol-isomerase (EC 5.3.1.9), encoded by k141_52582_2566_1274.
- 6-O-phosphonato-alpha-D-glucopyranose ⇌ 6-O-phosphonato-beta-D-fructofuranose in the cytosol. alpha-D-Glucose 6-phosphate ketol-isomerase (EC 5.3.1.9), encoded by k141_52582_2566_1274.

Subsystem: 1,3-propanediol biosynthesis (engineered)